Metabolic pathways - Chryseobacterium sp. IHB B 17019 (part 6 of 6)
KEGG pathway cih01100
Organism: Chryseobacterium sp. IHB B 17019 (Prokaryotes > Bacteria > Bacteroidota > Chryseobacterium)
The steps and any description are KEGG's general ones. This genome's genes are matched to them by orthology.

Further reactions:
- Links Enzyme N6-(lipoyl)lysine + 4-Methyl-2-oxopentanoate and [Dihydrolipoyllysine-residue (2-methylpropanoyl)transferase] S-(3-methylbutanoyl)dihydrolipoyllysine. 4-Methyl-2-oxopentanoate + Enzyme N6-(lipoyl)lysine <=> [Dihydrolipoyllysine-residue (2-methylpropanoyl)transferase] S-(3-methylbutanoyl)dihydrolipoyllysine + CO2 (R01702, EC 1.2.4.4). Catalysed by 2-oxoisovalerate dehydrogenase E1 component: ATE47_04350.
- L-Alanine <=> Pyruvate. L-Alanine + NAD+ + H2O <=> Pyruvate + Ammonia + NADH + H+ (R00396, EC 1.4.1.1). Catalysed by alanine dehydrogenase: ATE47_03740.
- L-Alanine <=> D-Alanine (R00401, EC 5.1.1.1). Catalysed by Alr-MurF fusion protein: ATE47_17030.
- Indole <=> L-Tryptophan. L-Serine + Indole <=> L-Tryptophan + H2O (R00674, EC 4.2.1.20). Catalysed by tryptophan synthase alpha chain: ATE47_04745; tryptophan synthase beta chain: ATE47_04750.
- Pyridoxal phosphate <=> Pyridoxamine phosphate. Pyridoxamine phosphate + H2O + Oxygen <=> Pyridoxal phosphate + Ammonia + Hydrogen peroxide (R00277, EC 1.4.3.5). Catalysed by pyridoxamine 5'-phosphate oxidase: ATE47_11625.
- D-Gluconic acid <=> D-Glucono-1,5-lactone. D-Glucono-1,5-lactone + H2O <=> D-Gluconic acid (R01519, EC 3.1.1.17). Catalysed by gluconolactonase: ATE47_04510.
- D-Glucono-1,5-lactone <=> beta-D-Glucose. beta-D-Glucose + NAD+ <=> D-Glucono-1,5-lactone + NADH + H+ (R01520, EC 1.1.1.47). Catalysed by glucose 1-dehydrogenase: ATE47_00795.
- D-Glucono-1,5-lactone <=> beta-D-Glucose. beta-D-Glucose + NADP+ <=> D-Glucono-1,5-lactone + NADPH + H+ (R01521, EC 1.1.1.47). Catalysed by glucose 1-dehydrogenase: ATE47_00795.
- Thymidine <=> dTMP. ATP + Thymidine <=> ADP + dTMP (R01567, EC 2.7.1.21). Catalysed by thymidine kinase: ATE47_17025.
- dTTP <=> dTMP. dTTP + H2O <=> dTMP + Diphosphate (R11323, EC 3.6.1.-). Catalysed by nucleoside triphosphate pyrophosphatase: ATE47_17100.
- Thymidine <=> dTMP. dTMP + H2O <=> Thymidine + Orthophosphate (R01569, EC 3.1.3.5). Catalysed by 5'-nucleotidase: ATE47_00815; 5'/3'-nucleotidase: ATE47_16970.
- 7,8-Diaminononanoate <=> 8-Amino-7-(carboxyamino)nonanoate. 7,8-Diaminononanoate + CO2 <=> 8-Amino-7-(carboxyamino)nonanoate (R12933, EC 6.3.3.3). Catalysed by dethiobiotin synthetase: ATE47_07365.
- 3-Hydroxypimeloyl-CoA <=> 3-Oxopimeloyl-CoA. 3-Hydroxypimeloyl-CoA + NAD+ <=> 3-Oxopimeloyl-CoA + NADH + H+ (R05305, EC 1.1.1.35). Catalysed by 3-hydroxyacyl-CoA dehydrogenase: ATE47_06795.
- 3-Oxopimeloyl-CoA <=> Glutaryl-CoA. 3-Oxopimeloyl-CoA + CoA <=> Glutaryl-CoA + Acetyl-CoA (R05586, EC 2.3.1.16). Catalysed by acetyl-CoA acyltransferase: ATE47_06785.
- Biotin <=> Biotinyl-5'-AMP. ATP + Biotin <=> Diphosphate + Biotinyl-5'-AMP (R01074, EC 6.3.4.15). Catalysed by BirA family transcriptional regulator, biotin operon repressor / biotin---[acetyl-CoA-carboxylase] ligase: ATE47_15915.
- Biotinyl-5'-AMP <=> Holo-[carboxylase]. Biotinyl-5'-AMP + Apo-[carboxylase] <=> AMP + Holo-[carboxylase] (R05145, EC 6.3.4.15). Catalysed by BirA family transcriptional regulator, biotin operon repressor / biotin---[acetyl-CoA-carboxylase] ligase: ATE47_15915.
- HCO3- <=> CO2. HCO3- + H+ <=> CO2 + H2O (R10092, EC 4.2.1.1). Catalysed by carbonic anhydrase: ATE47_15630, ATE47_15645; carbonic anhydrase: ATE47_15120.
- Starch <=> alpha-D-Glucose. Starch + H2O <=> D-Glucose + Starch (R01790, EC 3.2.1.3). Catalysed by glucan 1,4-alpha-glucosidase: ATE47_05125, ATE47_06070.
- Starch <=> Dextrin. Starch <=> Dextrin + Maltose (R02112, EC 3.2.1.1). Catalysed by alpha-amylase: ATE47_06160, ATE47_10615, ATE47_11975, ATE47_13030.
- Maltodextrin <=> Maltose. Maltodextrin + H2O <=> Maltose (R11262, EC 3.2.1.1). Catalysed by alpha-amylase: ATE47_06160, ATE47_10615, ATE47_11975, ATE47_13030.
- Maltose <=> D-Glucose. Amylose + n D-Glucose <=> n Maltose (R05196, EC 2.4.1.25). Catalysed by 4-alpha-glucanotransferase: ATE47_14620.
- Tetrahydrobiopterin <=> 7,8-Dihydrobiopterin. Tetrahydrobiopterin + NADP+ <=> 7,8-Dihydrobiopterin + NADPH + H+ (R11765, EC 1.5.1.3). Catalysed by dihydrofolate reductase: ATE47_00185.
- Naringenin <=> Naringenin 7-O-beta-D-glucoside. Naringenin 7-O-beta-D-glucoside + H2O <=> Naringenin + beta-D-Glucose (R13081, EC 3.2.1.21). Catalysed by beta-glucosidase: ATE47_03245, ATE47_06445, ATE47_09250, ATE47_09550, ATE47_09720.
- (S)-4-Hydroxymandelonitrile <=> Dhurrin. Dhurrin + H2O <=> (S)-4-Hydroxymandelonitrile + beta-D-Glucose (R10035, EC 3.2.1.21). Catalysed by beta-glucosidase: ATE47_03245, ATE47_06445, ATE47_09250, ATE47_09550, ATE47_09720.
- N-Acylsphingosine <=> Glucosylceramide. Glucosylceramide + H2O <=> D-Glucose + N-Acylsphingosine (R01498, EC 3.2.1.45). Catalysed by glucosylceramidase: ATE47_06440, ATE47_06455.
- L-Ribulose 5-phosphate <=> L-Ribulose. ATP + L-Ribulose <=> ADP + L-Ribulose 5-phosphate (R02439, EC 2.7.1.16). Catalysed by L-ribulokinase: ATE47_03255.
- Propanoate <=> Propanoyl-CoA. ATP + Propanoate + CoA <=> AMP + Diphosphate + Propanoyl-CoA (R00925, EC 6.2.1.1). Catalysed by acetyl-CoA synthetase: ATE47_05385.
- D-Tagatose 6-phosphate <=> D-Tagatose 1,6-bisphosphate. D-Tagatose 6-phosphate + ATP <=> D-Tagatose 1,6-bisphosphate + ADP (R03236, EC 2.7.1.11). Catalysed by 6-phosphofructokinase 1: ATE47_12680; 6-phosphofructokinase 2: ATE47_10920.
- D-Tagatose 6-phosphate <=> D-Tagatose 1,6-bisphosphate. CTP + D-Tagatose 6-phosphate <=> CDP + D-Tagatose 1,6-bisphosphate (R03237, EC 2.7.1.11). Catalysed by 6-phosphofructokinase 1: ATE47_12680; 6-phosphofructokinase 2: ATE47_10920.
- D-Tagatose 6-phosphate <=> D-Tagatose 1,6-bisphosphate. UTP + D-Tagatose 6-phosphate <=> UDP + D-Tagatose 1,6-bisphosphate (R03238, EC 2.7.1.11). Catalysed by 6-phosphofructokinase 1: ATE47_12680; 6-phosphofructokinase 2: ATE47_10920.
- D-Tagatose 6-phosphate <=> D-Tagatose 1,6-bisphosphate. ITP + D-Tagatose 6-phosphate <=> IDP + D-Tagatose 1,6-bisphosphate (R03239, EC 2.7.1.11). Catalysed by 6-phosphofructokinase 1: ATE47_12680; 6-phosphofructokinase 2: ATE47_10920.
- L-Glutamate 5-semialdehyde <=> L-Glutamate. L-Glutamate 5-semialdehyde + NAD+ + H2O <=> L-Glutamate + NADH + H+ (R00245, EC 1.2.1.88). Catalysed by 1-pyrroline-5-carboxylate dehydrogenase: ATE47_09935.
- 3'-Phosphoadenylyl sulfate <=> Adenylyl sulfate. 3'-Phosphoadenylyl sulfate + H2O <=> Adenylyl sulfate + Orthophosphate (R00508, EC 3.1.3.7). Catalysed by bifunctional oligoribonuclease and PAP phosphatase NrnA: ATE47_13630.
- D-Galactose <=> D-Tagatose (R13545, EC 5.3.1.4). Catalysed by L-arabinose isomerase: ATE47_03265.
- Arabinan <=> L-Arabinose. Arabinan + H2O <=> Arabinan + L-Arabinose (R01762, EC 3.2.1.55). Catalysed by alpha-L-arabinofuranosidase: ATE47_03250; arabinoxylan arabinofuranohydrolase: ATE47_03220, ATE47_03225.
- sn-Glycerol 3-phosphate <=> Glycerone phosphate. sn-Glycerol 3-phosphate + NAD+ <=> Glycerone phosphate + NADH + H+ (R00842, EC 1.1.1.94). Catalysed by glycerol-3-phosphate dehydrogenase (NAD(P)+): ATE47_00765.
- sn-Glycerol 3-phosphate <=> Glycerone phosphate. sn-Glycerol 3-phosphate + NADP+ <=> Glycerone phosphate + NADPH + H+ (R00844, EC 1.1.1.94). Catalysed by glycerol-3-phosphate dehydrogenase (NAD(P)+): ATE47_00765.
- sn-Glycerol 3-phosphate <=> Glycerol. ATP + Glycerol <=> ADP + sn-Glycerol 3-phosphate (R00847, EC 2.7.1.30). Catalysed by glycerol kinase: glpK (ATE47_15075).
- sn-Glycerol 3-phosphate <=> Glycerone phosphate. sn-Glycerol 3-phosphate + FAD <=> Glycerone phosphate + FADH2 (R00848, EC 1.1.5.3). Catalysed by glycerol-3-phosphate dehydrogenase: ATE47_15070.
- Globotriaosylceramide <=> Globoside. H2O + Globoside <=> N-Acetyl-D-galactosamine + Globotriaosylceramide (R05963, EC 3.2.1.52). Catalysed by hexosaminidase: ATE47_04580.
- GM3 <=> GM2. GM2 + H2O <=> GM3 + N-Acetyl-D-galactosamine (R06004, EC 3.2.1.52). Catalysed by hexosaminidase: ATE47_04580.
- 5-Dehydro-4-deoxy-D-glucuronate <=> (4S)-4,6-Dihydroxy-2,5-dioxohexanoate (R04383, EC 5.3.1.17). Catalysed by 4-deoxy-L-threo-5-hexosulose-uronate ketol-isomerase: ATE47_05850.
- 4-Deoxy-L-threo-hex-4-enopyranuronate <=> 5-Dehydro-4-deoxy-D-glucuronate (R13196, EC 4.2.99.25). Catalysed by unsaturated pyranuronate lyase: ATE47_05785.
- D-Glucose 6-phosphate <=> D-Glucose. ATP + D-Glucose <=> ADP + D-Glucose 6-phosphate (R00299, EC 2.7.1.2). Catalysed by glucokinase: ATE47_03675; glucokinase: ATE47_17535.
- D-Glucose 6-phosphate <=> D-Fructose 6-phosphate (R00771, EC 5.3.1.9). Catalysed by glucose-6-phosphate isomerase: pgi.
- Lactosylceramide sulfate <=> Gangliotriaosylceramide-II3 sulfate. Gangliotriaosylceramide-II3 sulfate + H2O <=> Lactosylceramide sulfate + N-Acetyl-D-galactosamine (R12963, EC 3.2.1.52). Catalysed by hexosaminidase: ATE47_04580.
- Glutathione <=> Cys-Gly. Glutathione + H2O <=> Cys-Gly + L-Glutamate (R00494, EC 3.4.19.13). Catalysed by gamma-glutamyltranspeptidase / glutathione hydrolase: ATE47_04855.
- Cys-Gly <=> Glycine + L-Cysteine. Cys-Gly + H2O <=> L-Cysteine + Glycine (R00899, EC 3.4.11.1, 3.4.11.2, 3.4.13.-). Catalysed by leucyl aminopeptidase: ATE47_08255; aminopeptidase N: ATE47_10580; dipeptidase D: ATE47_01885.
- Glutathione <=> (5-L-Glutamyl)-L-amino acid. Glutathione + L-Amino acid <=> Cys-Gly + (5-L-Glutamyl)-L-amino acid (R01262, EC 2.3.2.2). Catalysed by gamma-glutamyltranspeptidase / glutathione hydrolase: ATE47_04855.
- R-S-Glutathione <=> R-S-Cysteinylglycine. R-S-Glutathione + H2O <=> R-S-Cysteinylglycine + L-Glutamate (R03916, EC 2.3.2.2). Catalysed by gamma-glutamyltranspeptidase / glutathione hydrolase: ATE47_04855.
- R-S-Cysteinylglycine <=> S-Substituted L-cysteine. R-S-Cysteinylglycine + H2O <=> S-Substituted L-cysteine + Glycine (R04951, EC 3.4.11.1, 3.4.11.2, 3.4.13.-). Catalysed by leucyl aminopeptidase: ATE47_08255; aminopeptidase N: ATE47_10580; dipeptidase D: ATE47_01885.
- Glutathione disulfide <=> Glutathione. Hydrogen peroxide + 2 Glutathione <=> Glutathione disulfide + 2 H2O (R00274, EC 1.11.1.9). Catalysed by glutathione peroxidase: ATE47_07715.
- L-Fucose <=> L-Fucono-1,5-lactone. L-Fucose + NAD+ <=> L-Fucono-1,5-lactone + NADH + H+ (R08926, EC 1.1.1.122). Catalysed by D-threo-aldose 1-dehydrogenase: ATE47_07400.
- L-Fucono-1,5-lactone <=> L-Fuconate. L-Fucono-1,5-lactone + H2O <=> L-Fuconate (R10689, EC 3.1.1.120). Catalysed by L-fucono-1,5-lactonase: ATE47_10470.
- Nitroalkane <=> Nitrite. Ethylnitronate + Oxygen + Reduced FMN <=> Acetaldehyde + Nitrite + FMN + H2O (R00025, EC 1.13.12.16). Catalysed by nitronate monooxygenase: ATE47_08800.
- Peptide <=> L-Proline. Peptide + H2O <=> L-Proline + Peptide (R00135, EC 3.4.11.5). Catalysed by proline iminopeptidase: ATE47_10850.
- 4-Hydroxy-2-oxoglutarate <=> Glyoxylate. 4-Hydroxy-2-oxoglutarate <=> Pyruvate + Glyoxylate (R00470, EC 4.1.3.42). Catalysed by 2-dehydro-3-deoxyphosphogluconate aldolase / (4S)-4-hydroxy-2-oxoglutarate aldolase: ATE47_05870.
- L-Asparagine <=> L-Aspartate. L-Asparagine + H2O <=> L-Aspartate + Ammonia (R00485, EC 3.5.1.1). Catalysed by L-asparaginase: ATE47_01670, ATE47_18810; L-asparaginase / beta-aspartyl-peptidase: ATE47_08305.
- L-Asparagine <=> L-Aspartate. ATP + L-Aspartate + L-Glutamine + H2O <=> AMP + Diphosphate + L-Asparagine + L-Glutamate (R00578, EC 6.3.5.4). Catalysed by asparagine synthase (glutamine-hydrolysing): ATE47_11285.
- ITP <=> IMP. ITP + H2O <=> IMP + Diphosphate (R00720, EC 3.6.1.66). Catalysed by XTP/dITP diphosphohydrolase: ATE47_04435.
- ITP <=> IDP. ATP + IDP <=> ADP + ITP (R00722, EC 2.7.4.6). Catalysed by nucleoside-diphosphate kinase: ATE47_06235.
- Dolichyl phosphate D-mannose <=> GDP-mannose + Dolichyl phosphate. GDP-mannose + Dolichyl phosphate <=> GDP + Dolichyl phosphate D-mannose (R01009, EC 2.4.1.83). Catalysed by dolichol-phosphate mannosyltransferase: ATE47_15935.
- D-Ribose <=> D-Ribose 5-phosphate. ATP + D-Ribose <=> ADP + D-Ribose 5-phosphate (R01051, EC 2.7.1.15). Catalysed by ribokinase: ATE47_11510.
- Histamine <=> L-Histidine. L-Histidine <=> Histamine + CO2 (R01167, EC 4.1.1.22). Catalysed by histidine decarboxylase: ATE47_09455.
- 2-Oxosuccinamate <=> Oxaloacetate. 2-Oxosuccinamate + H2O <=> Oxaloacetate + Ammonia (R00348, EC 3.5.1.3). Catalysed by omega-amidase: ATE47_17740.
- Acyl-[acyl-carrier protein] <=> trans-2,3-Dehydroacyl-[acyl-carrier protein]. Acyl-[acyl-carrier protein] + NADP+ <=> trans-2,3-Dehydroacyl-[acyl-carrier protein] + NADPH + H+ (R01404, EC 1.3.1.10). Catalysed by enoyl-[acyl-carrier protein] reductase I: ATE47_06460.
- 1,4-beta-D-Xylan <=> D-Xylose. D-Xylose + 1,4-beta-D-Xylan <=> 1,4-beta-D-Xylan + H2O (R01433, EC 3.2.1.37). Catalysed by xylan 1,4-beta-xylosidase: ATE47_03200.
- D-Xylose <=> D-Xylulose (R01432, EC 5.3.1.5). Catalysed by xylose isomerase: ATE47_03170.
- Cob(I)alamin <=> Cobamide coenzyme. ATP + Cob(I)alamin <=> Triphosphate + Cobamide coenzyme (R01492, EC 2.5.1.17). Catalysed by cob(I)alamin adenosyltransferase: ATE47_11095.
- Deoxycytidine <=> dCMP. dCMP + H2O <=> Deoxycytidine + Orthophosphate (R01664, EC 3.1.3.5). Catalysed by 5'-nucleotidase: ATE47_00815; 5'/3'-nucleotidase: ATE47_16970.
- Deoxycytidine <=> dCMP. ATP + Deoxycytidine <=> ADP + dCMP (R01666, EC 2.7.1.74). Catalysed by deoxyadenosine/deoxycytidine kinase: ATE47_09290.
- Pyridoxal <=> Pyridoxamine. Pyridoxamine + H2O + Oxygen <=> Pyridoxal + Ammonia + Hydrogen peroxide (R01710, EC 1.4.3.5). Catalysed by pyridoxamine 5'-phosphate oxidase: ATE47_11625.
- Pyridoxal <=> Pyridoxine. Pyridoxine + Oxygen <=> Pyridoxal + Hydrogen peroxide (R01711, EC 1.4.3.5). Catalysed by pyridoxamine 5'-phosphate oxidase: ATE47_11625.
- (R)-S-Lactoylglutathione <=> (R)-Lactate. (R)-S-Lactoylglutathione + H2O <=> Glutathione + (R)-Lactate (R01736, EC 3.1.2.6). Catalysed by hydroxyacylglutathione hydrolase: ATE47_12150, ATE47_17755.
- O-Acetyl-L-homoserine <=> L-Homoserine. Acetyl-CoA + L-Homoserine <=> CoA + O-Acetyl-L-homoserine (R01776, EC 2.3.1.31). Catalysed by homoserine O-acetyltransferase/O-succinyltransferase: ATE47_14680.
- Nicotinamide-beta-riboside <=> Nicotinamide. Nicotinamide-beta-riboside + Orthophosphate <=> Nicotinamide + alpha-D-Ribose 1-phosphate (R02294, EC 2.4.2.1). Catalysed by purine-nucleoside phosphorylase: ATE47_13015; purine-nucleoside phosphorylase: ATE47_00570.
- Nicotinamide-beta-riboside <=> Nicotinamide D-ribonucleotide. Nicotinamide D-ribonucleotide + H2O <=> Nicotinamide-beta-riboside + Orthophosphate (R02323, EC 3.1.3.5). Catalysed by 5'-nucleotidase: ATE47_00815; 5'/3'-nucleotidase: ATE47_16970.
- Nicotinamide D-ribonucleotide <=> NAD+. ATP + Nicotinamide D-ribonucleotide <=> Diphosphate + NAD+ (R00137, EC 2.7.7.18). Catalysed by nicotinate-nucleotide adenylyltransferase: ATE47_14780.
- Nicotinamide D-ribonucleotide <=> Nicotinate D-ribonucleotide. Nicotinamide D-ribonucleotide + H2O <=> Nicotinate D-ribonucleotide + Ammonia (R02322, EC 3.5.1.42). Catalysed by nicotinamide-nucleotide amidase: ATE47_06150.
- L-Rhamnose <=> L-Rhamnulose (R02437, EC 5.3.1.14). Catalysed by L-rhamnose isomerase / sugar isomerase: ATE47_05950.
- Deoxycytidine <=> Deoxyuridine. Deoxycytidine + H2O <=> Deoxyuridine + Ammonia (R02485, EC 3.5.4.5). Catalysed by cytidine deaminase: ATE47_10710.
- Deoxyuridine <=> dUMP. ATP + Deoxyuridine <=> ADP + dUMP (R02099, EC 2.7.1.21). Catalysed by thymidine kinase: ATE47_17025.
- Deoxyuridine <=> dUMP. dUMP + H2O <=> Deoxyuridine + Orthophosphate (R02102, EC 3.1.3.5). Catalysed by 5'-nucleotidase: ATE47_00815; 5'/3'-nucleotidase: ATE47_16970.
- Deoxyuridine <=> Uracil. Deoxyuridine + Orthophosphate <=> Uracil + 2-Deoxy-D-ribose 1-phosphate (R02484, EC 2.4.2.3, 2.4.2.1). Catalysed by uridine phosphorylase: ATE47_06480; purine-nucleoside phosphorylase: ATE47_13015; purine-nucleoside phosphorylase: ATE47_00570.
- beta-D-Fructose 6-phosphate <=> alpha-D-Glucose 6-phosphate. alpha-D-Glucose 6-phosphate <=> beta-D-Fructose 6-phosphate (R02740, EC 5.3.1.9). Catalysed by glucose-6-phosphate isomerase: pgi.
- 2-Deoxy-D-ribose 5-phosphate <=> D-Glyceraldehyde 3-phosphate. 2-Deoxy-D-ribose 5-phosphate <=> D-Glyceraldehyde 3-phosphate + Acetaldehyde (R01066, EC 4.1.2.4). Catalysed by deoxyribose-phosphate aldolase: ATE47_12565.
- 2-Deoxy-D-ribose 5-phosphate <=> Deoxyribose. 2-Deoxy-D-ribose 5-phosphate + ADP <=> Deoxyribose + ATP (R02750, EC 2.7.1.15). Catalysed by ribokinase: ATE47_11510.
- 3-Oxoacyl-[acyl-carrier protein] <=> (3R)-3-Hydroxyacyl-[acyl-carrier protein]. (3R)-3-Hydroxyacyl-[acyl-carrier protein] + NADP+ <=> 3-Oxoacyl-[acyl-carrier protein] + NADPH + H+ (R02767, EC 1.1.1.100). Catalysed by 3-oxoacyl-[acyl-carrier protein] reductase: ATE47_17005, ATE47_18455.
- (3R)-3-Hydroxyacyl-[acyl-carrier protein] <=> trans-2,3-Dehydroacyl-[acyl-carrier protein]. (3R)-3-Hydroxyacyl-[acyl-carrier protein] <=> trans-2,3-Dehydroacyl-[acyl-carrier protein] + H2O (R10208, EC 4.2.1.59). Catalysed by 3-hydroxyacyl-[acyl-carrier-protein] dehydratase: ATE47_18510; UDP-3-O-[3-hydroxymyristoyl] N-acetylglucosamine deacetylase / 3-hydroxyacyl-[acyl-carrier-protein] dehydratase: ATE47_11140.
- UDP-N-acetylmuramoyl-L-alanine <=> UDP-N-acetylmuramoyl-L-alanyl-D-glutamate. ATP + UDP-N-acetylmuramoyl-L-alanine + D-Glutamate <=> ADP + Orthophosphate + UDP-N-acetylmuramoyl-L-alanyl-D-glutamate (R02783, EC 6.3.2.9). Catalysed by UDP-N-acetylmuramoylalanine--D-glutamate ligase: ATE47_17395.
- UDP-N-acetylmuramoyl-L-alanyl-gamma-D-glutamyl-L-lysine <=> UDPMurNAc(oyl-L-Ala-D-gamma-Glu-L-Lys-D-Ala-D-Ala). ATP + UDP-N-acetylmuramoyl-L-alanyl-gamma-D-glutamyl-L-lysine + D-Alanyl-D-alanine <=> ADP + Orthophosphate + UDPMurNAc(oyl-L-Ala-D-gamma-Glu-L-Lys-D-Ala-D-Ala) (R04573, EC 6.3.2.10). Catalysed by Alr-MurF fusion protein: ATE47_17030; UDP-N-acetylmuramoyl-tripeptide--D-alanyl-D-alanine ligase: ATE47_10075.
- UDPMurNAc(oyl-L-Ala-D-gamma-Glu-L-Lys-D-Ala-D-Ala) <=> MurAc(oyl-L-Ala-D-gamma-Glu-L-Lys-D-Ala-D-Ala)-diphospho-undecaprenol. UDPMurNAc(oyl-L-Ala-D-gamma-Glu-L-Lys-D-Ala-D-Ala) + di-trans,poly-cis-Undecaprenyl phosphate <=> UMP + MurAc(oyl-L-Ala-D-gamma-Glu-L-Lys-D-Ala-D-Ala)-diphospho-undecaprenol (R05629, EC 2.7.8.13). Catalysed by phospho-N-acetylmuramoyl-pentapeptide-transferase: ATE47_17400.
- MurAc(oyl-L-Ala-D-gamma-Glu-L-Lys-D-Ala-D-Ala)-diphospho-undecaprenol <=> Undecaprenyl-diphospho-N-acetylmuramoyl-(N-acetylglucosamine)-L-alanyl-gamma-D-glutamyl-L-lysyl-D-alanyl-D-alanine. MurAc(oyl-L-Ala-D-gamma-Glu-L-Lys-D-Ala-D-Ala)-diphospho-undecaprenol + UDP-N-acetyl-alpha-D-glucosamine <=> Undecaprenyl-diphospho-N-acetylmuramoyl-(N-acetylglucosamine)-L-alanyl-gamma-D-glutamyl-L-lysyl-D-alanyl-D-alanine + UDP (R05662, EC 2.4.1.227). Catalysed by UDP-N-acetylglucosamine--N-acetylmuramyl-(pentapeptide) pyrophosphoryl-undecaprenol N-acetylglucosamine transferase: ATE47_17385.
- XTP <=> Xanthosine 5'-phosphate. XTP + H2O <=> Xanthosine 5'-phosphate + Diphosphate (R02720, EC 3.6.1.66). Catalysed by XTP/dITP diphosphohydrolase: ATE47_04435.
- Pantetheine <=> Pantetheine 4'-phosphate. ATP + Pantetheine <=> ADP + Pantetheine 4'-phosphate (R02971, EC 2.7.1.33). Catalysed by type III pantothenate kinase: ATE47_16145.
- UDP-N-acetylmuramoyl-L-alanine <=> UDP-N-acetylmuramate. ATP + UDP-N-acetylmuramate + L-Alanine <=> ADP + Orthophosphate + UDP-N-acetylmuramoyl-L-alanine (R03193, EC 6.3.2.8). Catalysed by UDP-N-acetylmuramate--alanine ligase: ATE47_17375.
- 3'-AMP <=> Adenosine. 3'-AMP + H2O <=> Adenosine + Orthophosphate (R01562, EC 3.1.3.6). Catalysed by 5'/3'-nucleotidase: ATE47_16970.
- 3'-UMP <=> Uridine. 3'-UMP + H2O <=> Uridine + Orthophosphate (R01877, EC 3.1.3.6). Catalysed by 5'/3'-nucleotidase: ATE47_16970.
- Carbamate <=> Carbamoyl phosphate. ATP + Carbamate <=> ADP + Carbamoyl phosphate (R01395, EC 6.3.5.5). Catalysed by carbamoyl-phosphate synthase large subunit: ATE47_05410; carbamoyl-phosphate synthase small subunit: ATE47_05400.
- D-Allose 6-phosphate <=> D-Allulose 6-phosphate (R09030, EC 5.3.1.6). Catalysed by ribose 5-phosphate isomerase B: ATE47_17060.
- L-Selenocysteine <=> L-Alanine + Hydrogen selenide. L-Selenocysteine + Reduced acceptor <=> Hydrogen selenide + L-Alanine + Acceptor (R03599, EC 4.4.1.16). Catalysed by cysteine desulfurase / selenocysteine lyase: ATE47_16255.
- Glutaminyl-tRNA <=> L-Glutamine. ATP + L-Glutamine + tRNA(Gln) <=> AMP + Diphosphate + Glutaminyl-tRNA (R03652, EC 6.1.1.18). Catalysed by glutaminyl-tRNA synthetase: ATE47_10420.
- Phylloquinone <=> Phylloquinol. Phylloquinone + NADH + H+ <=> Phylloquinol + NAD+ (R03816, EC 1.6.5.2). Catalysed by NAD(P)H dehydrogenase (quinone): ATE47_03145.
- L-Glutamyl-tRNA(Gln) <=> L-Glutamate. ATP + L-Glutamate + tRNA(Gln) <=> AMP + Diphosphate + L-Glutamyl-tRNA(Gln) (R03651, EC 6.1.1.24). Catalysed by nondiscriminating glutamyl-tRNA synthetase: ATE47_13740.
- 3'-CMP <=> Cytidine. 3'-CMP + H2O <=> Cytidine + Orthophosphate (R02370, EC 3.1.3.6). Catalysed by 5'/3'-nucleotidase: ATE47_16970.
- Globoside <=> alpha-D-Galactosyl-(1->4)-beta-D-galactosyl-(1->4)-beta-D-glucosyl-(1<->1)-ceramide. alpha-D-Galactosyl-(1->4)-beta-D-galactosyl-(1->4)-beta-D-glucosyl-(1<->1)-ceramide + N-Acetyl-D-galactosamine <=> Globoside + H2O (R04184, EC 3.2.1.52). Catalysed by hexosaminidase: ATE47_04580.
- N-Acetyl-D-galactosaminyl-(N-acetylneuraminyl)-D-galactosyl-D-glucosylceramide <=> GM3. N-Acetyl-D-galactosaminyl-(N-acetylneuraminyl)-D-galactosyl-D-glucosylceramide + H2O <=> GM3 + N-Acetyl-D-galactosamine (R04586, EC 3.2.1.52). Catalysed by hexosaminidase: ATE47_04580.
- Se-Methyl-L-selenocysteine <=> Methaneselenol. Se-Methyl-L-selenocysteine + H2O <=> Pyruvate + Ammonia + Methaneselenol (R09366, EC 4.4.1.1). Catalysed by cystathionine gamma-lyase: ATE47_10755.
- Selenohomocysteine <=> L-Selenomethionine. Selenohomocysteine + 5-Methyltetrahydropteroyltri-L-glutamate <=> L-Selenomethionine + Tetrahydropteroyltri-L-glutamate (R09365, EC 2.1.1.13). Catalysed by 5-methyltetrahydrofolate--homocysteine methyltransferase: ATE47_14655, ATE47_14665.
- L-Selenomethionine <=> Methaneselenol. L-Selenomethionine + H2O <=> Methaneselenol + Ammonia + 2-Oxobutanoate (R04770, EC 4.4.1.1, 4.4.1.11). Catalysed by cystathionine gamma-lyase: ATE47_10755; methionine-gamma-lyase: ATE47_04335.
- L-Selenomethionine <=> Selenomethionyl-tRNA(Met). ATP + L-Selenomethionine + tRNA(Met) <=> AMP + Diphosphate + Selenomethionyl-tRNA(Met) (R04773, EC 6.1.1.10). Catalysed by methionyl-tRNA synthetase: ATE47_05105.
- GA2 <=> Lactosylceramide. GA2 + H2O <=> Lactosylceramide + N-Acetyl-D-galactosamine (R03492, EC 3.2.1.52). Catalysed by hexosaminidase: ATE47_04580.
- Guanosine 3'-phosphate <=> Guanosine. Guanosine 3'-phosphate + H2O <=> Guanosine + Orthophosphate (R02148, EC 3.1.3.6). Catalysed by 5'/3'-nucleotidase: ATE47_16970.
- L-Allothreonine <=> Glycine. L-Allothreonine <=> Glycine + Acetaldehyde (R06171, EC 4.1.2.48). Catalysed by threonine aldolase: ATE47_07560.
- Linamarin <=> Acetone cyanohydrin. Linamarin + H2O <=> Acetone cyanohydrin + beta-D-Glucose (R10040, EC 3.2.1.21). Catalysed by beta-glucosidase: ATE47_03245, ATE47_06445, ATE47_09250, ATE47_09550, ATE47_09720.
- (S)-2-Aminobutanoate <=> 2-Oxobutanoate. (S)-2-Aminobutanoate + 2-Oxoglutarate <=> 2-Oxobutanoate + L-Glutamate (R10991, EC 2.6.1.42). Catalysed by branched-chain amino acid aminotransferase: ATE47_06275.
- Daidzin <=> Daidzein. Daidzin + H2O <=> Daidzein + beta-D-Glucose (R13051, EC 3.2.1.21). Catalysed by beta-glucosidase: ATE47_03245, ATE47_06445, ATE47_09250, ATE47_09550, ATE47_09720.
- beta-L-Fucopyranose <=> L-Fucono-1,5-lactone. beta-L-Fucopyranose + NADP+ <=> L-Fucono-1,5-lactone + NADPH + H+ (R13105, EC 1.1.1.435). Catalysed by L-fucose dehydrogenase: ATE47_10465.
- Acyl-[acyl-carrier protein] + Malonyl-[acyl-carrier protein] <=> 3-Oxoacyl-[acyl-carrier protein] + CO2 + Acyl-carrier protein (R02768, EC 2.3.1.179, 2.3.1.41). Catalysed by 3-oxoacyl-[acyl-carrier-protein] synthase I: ATE47_18460; 3-oxoacyl-[acyl-carrier-protein] synthase II: ATE47_13270, ATE47_16015, ATE47_18535.

Other genes on the map:
- ATE47_06130: cytochrome oxidase subunit I [K00404; EC 7.1.1.9]
- ATE47_08085: ATP synthase subunit alpha [K02111; EC 7.1.2.2, 7.2.2.1]
- ATE47_07690: ATP synthase subunit beta [K02112; EC 7.1.2.2, 7.2.2.1]
- ATE47_08090: ATP synthase F1 subunit delta [K02113]
- ATE47_07685: ATPase [K02114]
- ATE47_08080: ATP F0F1 synthase subunit gamma [K02115]
- ATE47_17410: peptidoglycan glycosyltransferase [K03587; EC 3.4.16.4]
- ATE47_09385: monofunctional biosynthetic peptidoglycan transglycosylase [K03814; EC 2.4.99.28]
- ATE47_07395: NADH dehydrogenase [K03885; EC 1.6.5.9]
- ATE47_12585: NADH dehydrogenase [K03885; EC 1.6.5.9]
- ATE47_16290: peptidoglycan glycosyltransferase [K05366; EC 2.4.99.28, 3.4.16.4]
- ATE47_16210: peptidoglycan glycosyltransferase [K05515; EC 3.4.16.4]
- ATE47_04610: peptidase S13 [K07259; EC 3.4.16.4, 3.4.21.-]
- ATE47_08490: peptidase S13 [K07259; EC 3.4.16.4, 3.4.21.-]
- ATE47_10475: L-fucose mutarotase [K29028; EC 5.1.3.29]

Modules complete in this genome:
- Tryptophan biosynthesis, chorismate => tryptophan (M00023)
- C10-C20 isoprenoid biosynthesis, bacteria (M00364)
- Methionine degradation (M00035)
- De novo purine biosynthesis, PRPP + glutamine => IMP (M00048)
- Adenine ribonucleotide biosynthesis, IMP => ADP,ATP (M00049)
- Guanine ribonucleotide biosynthesis, IMP => GDP,GTP (M00050)
- Pyrimidine ribonucleotide biosynthesis, UMP => UDP/UTP,CDP/CTP (M00052)
- Cytochrome c oxidase, cbb3-type (M00156)
- Deoxyribonucleotide biosynthesis, ADP/GDP/CDP/UDP => dATP/dGTP/dCTP/dUTP (M00053)
- beta-Oxidation, acyl-CoA synthesis (M00086)
- Polyamine biosynthesis, arginine => agmatine => putrescine => spermidine (M00133)
- CMP-KDO biosynthesis, ribulose-5P => CMP-KDO (M00063)
- Cysteine biosynthesis, homocysteine + serine => cysteine (M00338)
- Histidine degradation, histidine => N-formiminoglutamate => glutamate (M00045)
- Citrate cycle, first carbon oxidation, oxaloacetate => 2-oxoglutarate (M00010)
- Citrate cycle, second carbon oxidation, 2-oxoglutarate => oxaloacetate (M00011)
- Glycolysis, core module involving three-carbon compounds (M00002)
- Gluconeogenesis, oxaloacetate => fructose-6P (M00003)
- PRPP biosynthesis, ribose-5P => PRPP (M00005)
- Glycolysis (Embden-Meyerhof pathway), glucose => pyruvate (M00001)
- NAD biosynthesis, aspartate => quinolinate => NAD (M00115)
- Pentose phosphate pathway, non-oxidative phase, fructose-6P => ribose-5P (M00007)
- Citrate cycle (TCA cycle, Krebs cycle) (M00009)
- Coenzyme A biosynthesis, pantothenate => CoA (M00120)
- Biotin biosynthesis, pimeloyl-ACP/CoA => biotin (M00123)
- Glycine cleavage system (M00621)
- Galactose degradation, Leloir pathway, galactose => alpha-D-glucose-1P (M00632)
- UDP-Gal biosynthesis, Gal => UDP-Gal (M00554)
- Galacturonate degradation, bacteria, galacturonate => pyruvate + glyceraldehyde-3P (M00631)
- F-type ATPase, prokaryotes and chloroplasts (M00157)
- Fatty acid biosynthesis, initiation (M00082)
- Fatty acid biosynthesis, elongation (M00083)
- CAM (Crassulacean acid metabolism), dark (M00168)
- Pyruvate oxidation, pyruvate => acetyl-CoA (M00307)
- Phosphatidylethanolamine (PE) biosynthesis, PA => PS => PE (M00093)
- dTDP-L-Rha biosynthesis, Glc-1P => dTDP-L-Rha (M00793)
- Glycogen biosynthesis, glucose-1P => glycogen/starch (M00854)
- Lipoic acid biosynthesis, plants and bacteria, octanoyl-ACP => dihydrolipoyl-E2/H (M00881)
- UDP-L-FucNAc biosynthesis, UDP-GlcNAc => UDP-L-FucNAc (M00923)
- Proline degradation, proline => glutamate (M00970)
- UDP-GalNAcA biosynthesis, UDP-GlcNAc => UDP-GalNAcA (M01036)
- UDP-GlcA/GalA biosynthesis, UDP-Glc => UDP-GlcA => UDP-GalA (M00999)
- dTDP-D-Fuc4NAc biosynthesis, Glc-1P => dTDP-D-Fuc4NAc (M01025)
- GDP-Man biosynthesis, Fru-6P => GDP-Man (M01000)

Related pathways:
- Glycolysis / Gluconeogenesis; Citrate cycle (TCA cycle); Pentose phosphate pathway; Pentose and glucuronate interconversions; Fructose and mannose metabolism; Galactose metabolism; Ascorbate and aldarate metabolism; Fatty acid biosynthesis; Fatty acid degradation; Ubiquinone and other terpenoid-quinone biosynthesis; Oxidative phosphorylation; Arginine biosynthesis; Purine metabolism; Pyrimidine metabolism; Alanine, aspartate and glutamate metabolism; Glycine, serine and threonine metabolism; Monobactam biosynthesis; Cysteine and methionine metabolism; Valine, leucine and isoleucine degradation; Valine, leucine and isoleucine biosynthesis; Lysine biosynthesis; Lysine degradation; Arginine and proline metabolism; Histidine metabolism; Tyrosine metabolism; Phenylalanine metabolism; Benzoate degradation; Tryptophan metabolism; Phenylalanine, tyrosine and tryptophan biosynthesis; Novobiocin biosynthesis; beta-Alanine metabolism; Taurine and hypotaurine metabolism; Selenocompound metabolism; Cyanoamino acid metabolism; D-Amino acid metabolism; Glutathione metabolism; Starch and sucrose metabolism; Other glycan degradation; Amino sugar and nucleotide sugar metabolism; Streptomycin biosynthesis; Polyketide sugar unit biosynthesis; Acarbose and validamycin biosynthesis; Lipopolysaccharide biosynthesis; O-Antigen nucleotide sugar biosynthesis; O-Antigen repeat unit biosynthesis; Exopolysaccharide biosynthesis; Peptidoglycan biosynthesis; Teichoic acid biosynthesis; Glycerolipid metabolism; Inositol phosphate metabolism; Glycerophospholipid metabolism; alpha-Linolenic acid metabolism; Sphingolipid metabolism; Pyruvate metabolism; Glyoxylate and dicarboxylate metabolism; Nitrotoluene degradation; Propanoate metabolism; Styrene degradation; Butanoate metabolism; One carbon pool by folate; Methane metabolism; Carbon fixation by Calvin cycle; Other carbon fixation pathways; Thiamine metabolism; Riboflavin metabolism; Vitamin B6 metabolism; Nicotinate and nicotinamide metabolism; Pantothenate and CoA biosynthesis; Biotin metabolism; Lipoic acid metabolism; Folate biosynthesis; Porphyrin metabolism; Terpenoid backbone biosynthesis; Pinene, camphor and geraniol degradation; Nitrogen metabolism; Sulfur metabolism; Degradation of flavonoids; Biosynthesis of various plant secondary metabolites; Biosynthesis of unsaturated fatty acids
